KBase model GCF_001548055.1: Pantothenate and CoA biosynthesis
Organism: Sulfurospirillum cavolei
11 reactions and 9 genes.
The model file names no subsystems; reactions are grouped by the subsystem or pathway that their identifiers have in BiGG, VMH, KEGG or MetaCyc, so a group may be only a fragment of its pathway.

reaction | equation | compartment | EC | gene rule | PMID
rxn06023_c0: CoA:apo-[acyl-carrier-protein] pantetheinephosphotransferase | CoA + apo-ACP <=> Adenosine 3-5-bisphosphate + ACP | cytosol | 2.7.8.-, 2.7.8.7 | UCH003_RS08635 | -
rxn12510_c0: ATP:pantothenate 4'-phosphotransferase | ATP + PAN <=> ADP + H+ + 4-phosphopantothenate | cytosol | 2.7.1.33 | UCH003_RS10455 | -
rxn09177_c0: (R)-4'-Phosphopantothenate:L-cysteine ligase | CTP + L-Cysteine + 4-phosphopantothenate => PPi + CMP + 2 H+ + (R)-4'-Phosphopantothenoyl-L-cysteine | cytosol | 6.3.2.5 | UCH003_RS07115 | -
rxn02341_c0: N-[(R)-4'-Phosphopantothenoyl]-L-cysteine carboxy-lyase | H+ + (R)-4'-Phosphopantothenoyl-L-cysteine => CO2 + Phosphopantetheine | cytosol | 4.1.1.36 | UCH003_RS07115 | -
rxn02175_c0: ATP:pantetheine-4'-phosphate adenylyltransferase | ATP + Phosphopantetheine <=> PPi + Dephospho-CoA | cytosol | 2.7.7.3 | UCH003_RS06175 | -
rxn00100_c0: ATP:dephospho-CoA 3'-phosphotransferase | ATP + Dephospho-CoA => ADP + CoA + H+ | cytosol | 2.7.1.24 | UCH003_RS13390 | -
rxn12512_c0: (R)-4'-Phosphopantothenate:L-cysteine ligase | ATP + L-Cysteine + 4-phosphopantothenate => PPi + AMP + 2 H+ + (R)-4'-Phosphopantothenoyl-L-cysteine | cytosol | 6.3.2.5, 6.3.2.51 | UCH003_RS07115 | -
rxn01790_c0: (R)-Pantoate:NADP+ 2-oxidoreductase | NADP + Pantoate <=> NADPH + H+ + 2-Dehydropantoate | cytosol | 1.1.1.169 | UCH003_RS08700 or UCH003_RS05645 | -
rxn00912_c0: 5,10-Methylenetetrahydrofolate:3-methyl-2-oxobutanoate hydroxymethyltransferase | H2O + 3-Methyl-2-oxobutanoate + 5-10-Methylenetetrahydrofolate <=> Tetrahydrofolate + 2-Dehydropantoate | cytosol | 2.1.2.11 | UCH003_RS11350 | -
rxn02186_c0: 2,3-Dihydroxy-3-methylbutanoate:NADP+ oxidoreductase (isomerizing) | NADPH + H+ + ALCTT <=> NADP + 2,3-Dihydroxy-isovalerate | cytosol | 1.1.1.86 | UCH003_RS08700 | -
rxn00898_c0: 2,3-Dihydroxy-3-methylbutanoate hydro-lyase | 2,3-Dihydroxy-isovalerate => H2O + 3-Methyl-2-oxobutanoate | cytosol | 4.2.1.9 | UCH003_RS00085 | -

Genes: UCH003_RS07115, UCH003_RS00085, UCH003_RS13390, UCH003_RS06175, UCH003_RS08635, UCH003_RS10455, UCH003_RS08700, UCH003_RS05645, UCH003_RS11350